MetaCyc:glycolysis II (from fructose 6-phosphate) in an organism or community that the file does not name
Subsystem of Model Exported from COBRA Toolbox (emilpaulitz/PCM), a genome-scale metabolic model of an organism or community that the file does not name. It holds 28 reactions and 17 genes.

1. Pyr kinase, EC 2.7.1.40
   Adenosine 5-diphosphate + Phosphoenolpyruvate + H+, proton + 0.00453322 prot_G00100 + 0.00474052 prot_G00932 => Adenosine 5-triphosphate + Pyruvate  (chloroplast)
   Genes: ATKyr_1_1G38990 and ATKyr_1_3G32170
   Rhea 18157, 18158; KEGG R00200; MetaNetX MNXR103371

2. ATP:pyruvate,water phosphotransferase, EC 2.7.9.2
   H2O, water + Adenosine 5-triphosphate + Pyruvate + 0.446876 prot_standard => Adenosine 5-monophosphate + Orthophosphate + Phosphoenolpyruvate + 2 H+, proton  (chloroplast)
   Rhea 11364, 11365; KEGG R00199; MetaNetX MNXR103140
   Note: Evidence and GPR from Uniprot or BRENDA

3. Pyr kinase, EC 2.7.1.40
   Adenosine 5-diphosphate + Phosphoenolpyruvate + H+, proton + 0.00474052 prot_G00932 + 0.00459929 prot_G01538 => Adenosine 5-triphosphate + Pyruvate  (chloroplast)
   Genes: ATKyr_1_3G32170 and ATKyr_1_5G51820
   Rhea 18157, 18158; KEGG R00200; MetaNetX MNXR103371

4. ATP:D-fructose-6-phosphate 1-phosphotransferase, EC 2.7.1.11
   Adenosine 5-triphosphate + H+, proton + D-Fructose 6-phosphate + 0.226403 prot_G00563 => Adenosine 5-diphosphate + Fructose 1,6-bisphosphate  (chloroplast)
   Genes: ATKyr_1_2G23600
   Rhea 16109, 16110; KEGG R00756; MetaNetX MNXR145952

5. ATP:3-phospho-D-glycerate 1-phosphotransferase (reversible), EC 2.7.2.3
   Adenosine 5-diphosphate + 3-Phospho-D-glyceroyl phosphate + 0.00435667 prot_G00175 => Adenosine 5-triphosphate + 3-Phosphoglycerate  (chloroplast)
   Genes: ATKyr_1_1G51510
   Rhea 14801, 14802; KEGG R01512; MetaNetX MNXR191159

6. ATP:D-fructose-6-phosphate 1-phosphotransferase, EC 2.7.1.11
   Adenosine 5-triphosphate + H+, proton + D-Fructose 6-phosphate + 0.226306 prot_G01351 => Adenosine 5-diphosphate + Fructose 1,6-bisphosphate  (chloroplast)
   Genes: ATKyr_1_5G60280
   Rhea 16109, 16110; KEGG R00756; MetaNetX MNXR145952

7. ATP:3-phospho-D-glycerate 1-phosphotransferase (reversible), EC 2.7.2.3
   Adenosine 5-diphosphate + 3-Phospho-D-glyceroyl phosphate + 0.00436922 prot_G00912 => Adenosine 5-triphosphate + 3-Phosphoglycerate  (chloroplast)
   Genes: ATKyr_1_3G21670
   Rhea 14801, 14802; KEGG R01512; MetaNetX MNXR191159

8. ATP:3-phospho-D-glycerate 1-phosphotransferase, EC 2.7.2.3
   Adenosine 5-triphosphate + 3-Phosphoglycerate + 0.135432 prot_G00175 => Adenosine 5-diphosphate + 3-Phospho-D-glyceroyl phosphate  (chloroplast)
   Genes: ATKyr_1_1G51510
   Rhea 14801, 14802; KEGG R01512; MetaNetX MNXR191159

9. D-glyceraldehyde-3-phosphate:NAD+ oxidoreductase (phosphorylating) (reversible), EC 1.2.1.12, 1.2.1.59
   NADH + H+, proton + 3-Phospho-D-glyceroyl phosphate + 0.140667 prot_G00218 => Orthophosphate + Glyceraldehyde 3-phosphate + NAD+  (chloroplast)
   Genes: ATKyr_1_1G25100
   Rhea 10300, 10301; KEGG R01061; MetaNetX MNXR191943

10. D-glyceraldehyde-3-phosphate aldose-ketose-isomerase, EC 5.3.1.1
   Glyceraldehyde 3-phosphate + 0.00227585 prot_G00544 => glycerone phosphate  (chloroplast)
   Genes: ATKyr_1_2G22440
   Rhea 18585, 18586; KEGG R01015; MetaNetX MNXR146574

11. D-glyceraldehyde-3-phosphate aldose-ketose-isomerase (reversible), EC 5.3.1.1
   glycerone phosphate + 0.00710571 prot_G00544 => Glyceraldehyde 3-phosphate  (chloroplast)
   Genes: ATKyr_1_2G22440
   Rhea 18585, 18586; KEGG R01015; MetaNetX MNXR146574

12. D-glyceraldehyde-3-phosphate:NAD+ oxidoreductase (phosphorylating), EC 1.2.1.12, 1.2.1.59
   Orthophosphate + Glyceraldehyde 3-phosphate + NAD+ + 0.0862292 prot_G00218 => NADH + H+, proton + 3-Phospho-D-glyceroyl phosphate  (chloroplast)
   Genes: ATKyr_1_1G25100
   Rhea 10300, 10301; KEGG R01061; MetaNetX MNXR191943

13. D-glyceraldehyde-3-phosphate:NAD+ oxidoreductase (phosphorylating) (reversible), EC 1.2.1.12, 1.2.1.59
   NADH + H+, proton + 3-Phospho-D-glyceroyl phosphate + 0.140475 prot_G00249 => Orthophosphate + Glyceraldehyde 3-phosphate + NAD+  (chloroplast)
   Genes: ATKyr_1_1G71690
   Rhea 10300, 10301; KEGG R01061; MetaNetX MNXR191943

14. D-glyceraldehyde-3-phosphate:NAD+ oxidoreductase (phosphorylating), EC 1.2.1.12, 1.2.1.59
   Orthophosphate + Glyceraldehyde 3-phosphate + NAD+ + 0.0861111 prot_G00249 => NADH + H+, proton + 3-Phospho-D-glyceroyl phosphate  (chloroplast)
   Genes: ATKyr_1_1G71690
   Rhea 10300, 10301; KEGG R01061; MetaNetX MNXR191943

15. D-fructose-1,6-bisphosphate D-glyceraldehyde-3-phosphate-lyase (glycerone-phosphate-forming) (reversible), EC 4.1.2.13
   4 H+, proton + glycerone phosphate + Glyceraldehyde 3-phosphate + 1.22313 prot_G00467 => Fructose 1,6-bisphosphate  (chloroplast)
   Genes: ATKyr_1_2G11490
   Rhea 14729, 14730; KEGG R01068; MetaNetX MNXR153519

16. D-Fructose-1,6-bisphosphate 1-phosphohydrolase, EC 3.1.3.11
   H2O, water + Fructose 1,6-bisphosphate + 4.18011 prot_G00885 => Orthophosphate + 2 H+, proton + D-Fructose 6-phosphate  (chloroplast)
   Genes: ATKyr_1_3G49260
   Rhea 11064, 11065; KEGG R00762; MetaNetX MNXR147046

17. D-fructose-1,6-bisphosphate D-glyceraldehyde-3-phosphate-lyase (glycerone-phosphate-forming) (reversible), EC 4.1.2.13
   4 H+, proton + glycerone phosphate + Glyceraldehyde 3-phosphate + 1.24014 prot_G00640 => Fructose 1,6-bisphosphate  (chloroplast)
   Genes: ATKyr_1_2G22600
   Rhea 14729, 14730; KEGG R01068; MetaNetX MNXR153519

18. D-fructose-1,6-bisphosphate D-glyceraldehyde-3-phosphate-lyase (glycerone-phosphate-forming), EC 4.1.2.13
   Fructose 1,6-bisphosphate + 0.151705 prot_G00467 => 4 H+, proton + glycerone phosphate + Glyceraldehyde 3-phosphate  (chloroplast)
   Genes: ATKyr_1_2G11490
   Rhea 14729, 14730; KEGG R01068; MetaNetX MNXR153519

19. D-fructose-1,6-bisphosphate D-glyceraldehyde-3-phosphate-lyase (glycerone-phosphate-forming) (reversible), EC 4.1.2.13
   4 H+, proton + glycerone phosphate + Glyceraldehyde 3-phosphate + 1.24274 prot_G01161 => Fructose 1,6-bisphosphate  (chloroplast)
   Genes: ATKyr_1_4G46230
   Rhea 14729, 14730; KEGG R01068; MetaNetX MNXR153519

20. D-fructose-1,6-bisphosphate D-glyceraldehyde-3-phosphate-lyase (glycerone-phosphate-forming), EC 4.1.2.13
   Fructose 1,6-bisphosphate + 0.153816 prot_G00640 => 4 H+, proton + glycerone phosphate + Glyceraldehyde 3-phosphate  (chloroplast)
   Genes: ATKyr_1_2G22600
   Rhea 14729, 14730; KEGG R01068; MetaNetX MNXR153519

21. D-fructose-1,6-bisphosphate D-glyceraldehyde-3-phosphate-lyase (glycerone-phosphate-forming), EC 4.1.2.13
   Fructose 1,6-bisphosphate + 0.154139 prot_G01161 => 4 H+, proton + glycerone phosphate + Glyceraldehyde 3-phosphate  (chloroplast)
   Genes: ATKyr_1_4G46230
   Rhea 14729, 14730; KEGG R01068; MetaNetX MNXR153519

22. ATP:3-phospho-D-glycerate 1-phosphotransferase, EC 2.7.2.3
   Adenosine 5-triphosphate + 3-Phosphoglycerate + 0.135823 prot_G00912 => Adenosine 5-diphosphate + 3-Phospho-D-glyceroyl phosphate  (chloroplast)
   Genes: ATKyr_1_3G21670
   Rhea 14801, 14802; KEGG R01512; MetaNetX MNXR191159

23. D-phosphoglycerate 2,3-phosphomutase (reversible), EC 5.4.2.11, 5.4.2.12
   3-Phosphoglycerate + 0.0163941 prot_G00154 => 2-Phosphoglycerate  (chloroplast)
   Genes: ATKyr_1_1G30620
   Rhea 15901, 15902; KEGG R01518; MetaNetX MNXR102547

24. 2-phospho-D-glycerate hydro-lyase (phosphoenolpyruvate-forming), EC 4.2.1.11
   2-Phosphoglycerate + 0.0517645 prot_G00123 => H2O, water + Phosphoenolpyruvate  (chloroplast)
   Genes: ATKyr_1_1G66370
   Rhea 10164, 10165; KEGG R00658; MetaNetX MNXR97932

25. 2-phospho-D-glycerate hydro-lyase (phosphoenolpyruvate-forming) (reversible), EC 4.2.1.11
   H2O, water + Phosphoenolpyruvate + 0.349452 prot_G00123 => 2-Phosphoglycerate  (chloroplast)
   Genes: ATKyr_1_1G66370
   Rhea 10164, 10165; KEGG R00658; MetaNetX MNXR97932

26. D-phosphoglycerate 2,3-phosphomutase, EC 5.4.2.11, 5.4.2.12
   2-Phosphoglycerate + 0.00271528 prot_G00154 => 3-Phosphoglycerate  (chloroplast)
   Genes: ATKyr_1_1G30620
   Rhea 15901, 15902; KEGG R01518; MetaNetX MNXR102547

27. D-phosphoglycerate 2,3-phosphomutase (reversible), EC 5.4.2.11, 5.4.2.12
   3-Phosphoglycerate + 0.016358 prot_G00329 => 2-Phosphoglycerate  (chloroplast)
   Genes: ATKyr_1_1G70250
   Rhea 15901, 15902; KEGG R01518; MetaNetX MNXR102547

28. D-phosphoglycerate 2,3-phosphomutase, EC 5.4.2.11, 5.4.2.12
   2-Phosphoglycerate + 0.00270929 prot_G00329 => 3-Phosphoglycerate  (chloroplast)
   Genes: ATKyr_1_1G70250
   Rhea 15901, 15902; KEGG R01518; MetaNetX MNXR102547

Genes: ATKyr_1_1G38990, ATKyr_1_3G32170, ATKyr_1_5G51820, ATKyr_1_1G66370, ATKyr_1_2G23600, ATKyr_1_5G60280, ATKyr_1_3G49260, ATKyr_1_2G22440, ATKyr_1_1G25100, ATKyr_1_1G71690, ATKyr_1_2G11490, ATKyr_1_2G22600, ATKyr_1_4G46230, ATKyr_1_1G51510, ATKyr_1_3G21670, ATKyr_1_1G30620, ATKyr_1_1G70250